Naphthalene degradation in Staphylococcus aureus subsp aureus 21266
Subsystem of AGORA2 Staphylococcus aureus subsp aureus 21266, a genome-scale metabolic model of Staphylococcus aureus subsp aureus 21266, version 2.01. It holds 3 reactions and 1 gene.

reaction | equation | compartment | EC | gene rule | PMID
salicylate,NADH:oxygen oxidoreductase | 4-Hydroxymethylsalicylate + 2 H+ + NADH + O2 => 4-Hydroxymethylcatechol + CO2 + H2O + NAD+ | cytosol | 1.14.13.1 | SA21266_RS07530 | -
salicylate,NADH:oxygen oxidoreductase | 2 H+ + m-Cresotic acid + NADH + O2 => 4-Methylcatechol + CO2 + H2O + NAD+ | cytosol | 1.14.13.1 | SA21266_RS07530 | -
salicylate,NADH:oxygen oxidoreductase | 3-Methylsalicylate + 2 H+ + NADH + O2 => 3-Methylcatechol + CO2 + H2O + NAD+ | cytosol | 1.14.13.1 | SA21266_RS07530 | -